A KEGG organism pathway
Organism: Pseudomonas vanderleydeniana (Prokaryotes > Bacteria > other Gammaproteobacteria > Pseudomonas)
Projected from a reference pathway through KEGG orthologs, so not all of it need apply to this organism.

Reaction sequence 1
(1) Pyruvate => (S)-2-Acetolactate. (S)-2-Acetolactate + CO2 <=> 2 Pyruvate (R00226, EC 2.2.1.6). Catalysed by acetolactate synthase I/II/III large subunit: HU752_007870, HU752_012285, HU752_014945, HU752_015330, HU752_028490; acetolactate synthase I/III small subunit: ilvN (HU752_028485).
(2) (S)-2-Acetolactate <=> 3-Hydroxy-3-methyl-2-oxobutanoic acid (R05071, EC 1.1.1.86). Catalysed by ketol-acid reductoisomerase: ilvC (HU752_028480).
(3) 3-Hydroxy-3-methyl-2-oxobutanoic acid => (R)-2,3-Dihydroxy-3-methylbutanoate. (R)-2,3-Dihydroxy-3-methylbutanoate + NADP+ <=> 3-Hydroxy-3-methyl-2-oxobutanoic acid + NADPH + H+ (R04440, EC 1.1.1.86). Catalysed by ketol-acid reductoisomerase: ilvC.
- Alternative to steps 2-3: (S)-2-Acetolactate => (R)-2,3-Dihydroxy-3-methylbutanoate. (R)-2,3-Dihydroxy-3-methylbutanoate + NADP+ <=> (S)-2-Acetolactate + NADPH + H+ (R04439, EC 1.1.1.86). Catalysed by ketol-acid reductoisomerase: ilvC.
(4) (R)-2,3-Dihydroxy-3-methylbutanoate => 3-Methyl-2-oxobutanoic acid. (R)-2,3-Dihydroxy-3-methylbutanoate <=> 3-Methyl-2-oxobutanoic acid + H2O (R04441, EC 4.2.1.9). Catalysed by dihydroxy-acid dehydratase: ilvD (HU752_030890).
(5) 3-Methyl-2-oxobutanoic acid <=> L-Valine. L-Valine + 2-Oxoglutarate <=> 3-Methyl-2-oxobutanoic acid + L-Glutamate (R01214, EC 2.6.1.42). Catalysed by branched-chain amino acid aminotransferase: HU752_013420.
(6) New starting compound: 2-Oxobutanoate => (S)-2-Aceto-2-hydroxybutanoate. Pyruvate + 2-Oxobutanoate <=> (S)-2-Aceto-2-hydroxybutanoate + CO2 (R08648, EC 2.2.1.6). Catalysed by acetolactate synthase I/II/III large subunit: HU752_007870, HU752_012285, HU752_014945, HU752_015330, HU752_028490; acetolactate synthase I/III small subunit: ilvN.
(7) (S)-2-Aceto-2-hydroxybutanoate <=> (R)-3-Hydroxy-3-methyl-2-oxopentanoate (R05069, EC 1.1.1.86). Catalysed by ketol-acid reductoisomerase: ilvC.
(8) (R)-3-Hydroxy-3-methyl-2-oxopentanoate => (R)-2,3-Dihydroxy-3-methylpentanoate. (R)-2,3-Dihydroxy-3-methylpentanoate + NADP+ <=> (R)-3-Hydroxy-3-methyl-2-oxopentanoate + NADPH + H+ (R05068, EC 1.1.1.86). Catalysed by ketol-acid reductoisomerase: ilvC.
(9) (R)-2,3-Dihydroxy-3-methylpentanoate => (S)-3-Methyl-2-oxopentanoic acid. (R)-2,3-Dihydroxy-3-methylpentanoate <=> (S)-3-Methyl-2-oxopentanoic acid + H2O (R05070, EC 4.2.1.9). Catalysed by dihydroxy-acid dehydratase: ilvD.
(10) (S)-3-Methyl-2-oxopentanoic acid <=> L-Isoleucine. L-Isoleucine + 2-Oxoglutarate <=> (S)-3-Methyl-2-oxopentanoic acid + L-Glutamate (R02199, EC 2.6.1.42). Catalysed by branched-chain amino acid aminotransferase: HU752_013420.

Reaction sequence 2
(1) Oxaloacetate + Acetyl-CoA => Citrate. Citrate + CoA <=> Acetyl-CoA + H2O + Oxaloacetate (R00351, EC 2.3.3.1, 2.3.3.5). Catalysed by citrate synthase: gltA (HU752_025320); 2-methylcitrate synthase: prpC (HU752_024930).
(2) Citrate => Isocitrate. Citrate <=> cis-Aconitate + H2O (R01325, EC 4.2.1.3). Catalysed by aconitate hydratase 2 / 2-methylisocitrate dehydratase: acnB (HU752_010315); aconitate hydratase A / 2-methylisocitrate dehydratase: acnA (HU752_012260), acnA (HU752_023740). Then: Isocitrate <=> cis-Aconitate + H2O (R01900, EC 4.2.1.3). Catalysed by aconitate hydratase 2 / 2-methylisocitrate dehydratase: acnB; aconitate hydratase A / 2-methylisocitrate dehydratase: acnA. Alternatively: Citrate <=> Isocitrate (R01324, EC 4.2.1.3). Catalysed by aconitate hydratase 2 / 2-methylisocitrate dehydratase: acnB; aconitate hydratase A / 2-methylisocitrate dehydratase: acnA.
(3) Isocitrate => 2-Oxoglutarate. Isocitrate + NADP+ <=> Oxalosuccinate + NADPH + H+ (R01899, EC 1.1.1.42). Catalysed by isocitrate dehydrogenase: icd (HU752_022780), HU752_022785. Then: Oxalosuccinate <=> 2-Oxoglutarate + CO2 (R00268, EC 1.1.1.42). Catalysed by isocitrate dehydrogenase: icd, HU752_022785. Alternatively: Isocitrate + NADP+ <=> 2-Oxoglutarate + CO2 + NADPH + H+ (R00267, EC 1.1.1.42). Catalysed by isocitrate dehydrogenase: icd, HU752_022785.

Reaction sequence 3
(1) L-Glutamate => N-Acetyl-L-glutamate. Acetyl-CoA + L-Glutamate <=> CoA + N-Acetyl-L-glutamate (R00259, EC 2.3.1.1). Catalysed by glutamate N-acetyltransferase / amino-acid N-acetyltransferase: argJ (HU752_008190); amino-acid N-acetyltransferase: argA (HU752_031130).
(2) N-Acetyl-L-glutamate => N-Acetyl-L-glutamate 5-phosphate. ATP + N-Acetyl-L-glutamate <=> ADP + N-Acetyl-L-glutamate 5-phosphate (R02649, EC 2.7.2.8). Catalysed by acetylglutamate kinase: argB (HU752_000170).
(3) N-Acetyl-L-glutamate 5-phosphate => N-Acetyl-L-glutamate 5-semialdehyde. N-Acetyl-L-glutamate 5-semialdehyde + Orthophosphate + NADP+ <=> N-Acetyl-L-glutamate 5-phosphate + NADPH + H+ (R03443, EC 1.2.1.38). Catalysed by N-acetyl-gamma-glutamyl-phosphate reductase: argC (HU752_029540).
(4) N-Acetyl-L-glutamate 5-semialdehyde => N-Acetylornithine. N-Acetylornithine + 2-Oxoglutarate <=> N-Acetyl-L-glutamate 5-semialdehyde + L-Glutamate (R02283, EC 2.6.1.11). Catalysed by acetylornithine/N-succinyldiaminopimelate aminotransferase: HU752_006075, HU752_029835.
(5) N-Acetylornithine => L-Ornithine. N-Acetylornithine + H2O <=> Acetate + L-Ornithine (R00669, EC 3.5.1.16). Catalysed by acetylornithine deacetylase: argE (HU752_015465), argE (HU752_031135). Alternatively: N-Acetylornithine + L-Glutamate <=> L-Ornithine + N-Acetyl-L-glutamate (R02282, EC 2.3.1.35). Catalysed by glutamate N-acetyltransferase / amino-acid N-acetyltransferase: argJ.

Reaction sequence 4
(1) 3-Methyl-2-oxobutanoic acid + Acetyl-CoA => alpha-Isopropylmalate. alpha-Isopropylmalate + CoA <=> Acetyl-CoA + 3-Methyl-2-oxobutanoic acid + H2O (R01213, EC 2.3.3.13). Catalysed by 2-isopropylmalate synthase: leuA (HU752_006380).
(2) alpha-Isopropylmalate => (2R,3S)-3-Isopropylmalate. alpha-Isopropylmalate <=> 2-Isopropylmaleate + H2O (R03968, EC 4.2.1.33). Catalysed by 3-isopropylmalate/(R)-2-methylmalate dehydratase large subunit: leuC (HU752_010925), leuC (HU752_014175); 3-isopropylmalate/(R)-2-methylmalate dehydratase small subunit: leuD (HU752_010930), leuD (HU752_014180). Then: (2R,3S)-3-Isopropylmalate <=> 2-Isopropylmaleate + H2O (R04001, EC 4.2.1.33). Catalysed by 3-isopropylmalate/(R)-2-methylmalate dehydratase large subunit: leuC; 3-isopropylmalate/(R)-2-methylmalate dehydratase small subunit: leuD.
(3) (2R,3S)-3-Isopropylmalate => 4-Methyl-2-oxopentanoate. (2R,3S)-3-Isopropylmalate + NAD+ <=> (2S)-2-Isopropyl-3-oxosuccinate + NADH + H+ (R04426, EC 1.1.1.85). Catalysed by 3-isopropylmalate dehydrogenase: leuB (HU752_010940). Then: 4-Methyl-2-oxopentanoate + CO2 <=> (2S)-2-Isopropyl-3-oxosuccinate (R01652). Non-enzymatic.

Reaction sequence 5 (genes listed for only part of it)
(1) L-Aspartate => 4-Phospho-L-aspartate. ATP + L-Aspartate <=> ADP + 4-Phospho-L-aspartate (R00480, EC 2.7.2.4). Catalysed by aspartate kinase: HU752_026030.
(2) 4-Phospho-L-aspartate => L-Aspartate 4-semialdehyde. L-Aspartate 4-semialdehyde + Orthophosphate + NADP+ <=> 4-Phospho-L-aspartate + NADPH + H+ (R02291, EC 1.2.1.11). Catalysed by aspartate-semialdehyde dehydrogenase: asd (HU752_010945).
(3) L-Aspartate 4-semialdehyde => L-2,4-Diaminobutanoate. L-Glutamate + L-Aspartate 4-semialdehyde <=> 2-Oxoglutarate + L-2,4-Diaminobutanoate (R06977, EC 2.6.1.76). Catalysed by diaminobutyrate-2-oxoglutarate transaminase: HU752_023610.
(4) L-2,4-Diaminobutanoate => N(gamma)-Acetyldiaminobutyrate. Reaction R06978. No gene is listed for this step.
(5) N(gamma)-Acetyldiaminobutyrate => Ectoine. Reaction R06979. No gene is listed for this step.

Reaction sequence 6 (genes listed for only part of it)
(1) Pyruvate => (R)-2-Methylmalate. Reaction R07399. No gene is listed for this step.
(2) (R)-2-Methylmalate => 2-Methylmaleate. (R)-2-Methylmalate <=> 2-Methylmaleate + H2O (R03896, EC 4.2.1.35). Catalysed by 3-isopropylmalate/(R)-2-methylmalate dehydratase large subunit: leuC; 3-isopropylmalate/(R)-2-methylmalate dehydratase small subunit: leuD.
(3) 2-Methylmaleate => D-erythro-3-Methylmalate. 2-Methylmaleate + H2O <=> D-erythro-3-Methylmalate (R03898, EC 4.2.1.35). Catalysed by 3-isopropylmalate/(R)-2-methylmalate dehydratase large subunit: leuC; 3-isopropylmalate/(R)-2-methylmalate dehydratase small subunit: leuD.
(4) D-erythro-3-Methylmalate => 2-Oxobutanoate. 2-Oxobutanoate + CO2 + NADH + H+ <=> D-erythro-3-Methylmalate + NAD+ (R00994, EC 1.1.1.85). Catalysed by 3-isopropylmalate dehydrogenase: leuB.

Further reactions
- 2-Oxoglutarate <=> L-Glutamate. L-Alanine + 2-Oxoglutarate <=> Pyruvate + L-Glutamate (R00258, EC 2.6.1.2). Catalysed by alanine-synthesizing transaminase: HU752_024020.
- Links 2-Oxoglutarate + L-Phenylalanine and L-Glutamate + Phenylpyruvate. L-Phenylalanine + 2-Oxoglutarate <=> Phenylpyruvate + L-Glutamate (R00694, EC 2.6.1.1). Catalysed by aspartate aminotransferase: HU752_016725, HU752_022640; aspartate aminotransferase: HU752_008960.
- Links 2-Oxoglutarate + L-Tyrosine and L-Glutamate + 3-(4-Hydroxyphenyl)pyruvate. L-Tyrosine + 2-Oxoglutarate <=> 3-(4-Hydroxyphenyl)pyruvate + L-Glutamate (R00734, EC 2.6.1.1). Catalysed by aspartate aminotransferase: HU752_016725, HU752_022640; aspartate aminotransferase: HU752_008960.
- 2-Oxoglutarate => Succinyl-CoA. 2-Oxoglutarate + CoA + NAD+ <=> Succinyl-CoA + CO2 + NADH + H+ (R08549, EC 1.2.1.105). Catalysed by 2-oxoglutarate dehydrogenase E1 component: HU752_025295; dihydrolipoyl dehydrogenase: lpdA (HU752_000875), lpdA (HU752_021235), lpdA (HU752_025285); 2-oxoglutarate dehydrogenase E2 component (dihydrolipoamide succinyltransferase): odhB (HU752_025290).
- 2-Oxoadipate => Glutaryl-CoA. 2-Oxoadipate + CoA + NAD+ <=> Glutaryl-CoA + CO2 + NADH + H+ (R01933, EC 1.2.1.-). Catalysed by dihydrolipoyl dehydrogenase: lpdA; 2-oxoglutarate dehydrogenase E2 component (dihydrolipoamide succinyltransferase): odhB.
- 2-Oxoadipate <=> L-2-Aminoadipate. L-2-Aminoadipate + 2-Oxoglutarate <=> 2-Oxoadipate + L-Glutamate (R01939, EC 2.6.1.39). Catalysed by 2-aminoadipate transaminase: HU752_009505.
- Pyruvate => Acetyl-CoA. Pyruvate + CoA + NAD+ <=> Acetyl-CoA + CO2 + NADH + H+ (R00209, EC 1.2.1.104). Catalysed by pyruvate dehydrogenase E1 component: aceE (HU752_003335), aceE (HU752_011040); dihydrolipoyl dehydrogenase: lpdA; pyruvate dehydrogenase E2 component (dihydrolipoyllysine-residue acetyltransferase): aceF (HU752_003330), HU752_013800.
- 3-Methyl-2-oxobutanoic acid => 2-Methylpropanoyl-CoA. 3-Methyl-2-oxobutanoic acid + CoA + NAD+ <=> 2-Methylpropanoyl-CoA + CO2 + NADH + H+ (R01210, EC 1.2.1.25). Catalysed by 2-oxoisovalerate dehydrogenase E1 component subunit alpha: HU752_021220; 2-oxoisovalerate dehydrogenase E1 component subunit beta: HU752_021225; dihydrolipoyl dehydrogenase: lpdA; 2-oxoisovalerate dehydrogenase E2 component (dihydrolipoyl transacylase): HU752_021230.
- 2-Oxobutanoate <=> (S)-2-Aminobutanoate. (S)-2-Aminobutanoate + 2-Oxoglutarate <=> 2-Oxobutanoate + L-Glutamate (R10991, EC 2.6.1.42). Catalysed by branched-chain amino acid aminotransferase: HU752_013420.
- (S)-3-Methyl-2-oxopentanoic acid => (S)-2-Methylbutanoyl-CoA. (S)-3-Methyl-2-oxopentanoic acid + CoA + NAD+ <=> (S)-2-Methylbutanoyl-CoA + CO2 + NADH + H+ (R03171, EC 1.2.1.25). Catalysed by 2-oxoisovalerate dehydrogenase E1 component subunit alpha: HU752_021220; 2-oxoisovalerate dehydrogenase E1 component subunit beta: HU752_021225; dihydrolipoyl dehydrogenase: lpdA; 2-oxoisovalerate dehydrogenase E2 component (dihydrolipoyl transacylase): HU752_021230.
- Oxaloacetate <=> L-Aspartate. L-Aspartate + 2-Oxoglutarate <=> Oxaloacetate + L-Glutamate (R00355, EC 2.6.1.1). Catalysed by aspartate aminotransferase: HU752_016725, HU752_022640; aspartate aminotransferase: HU752_008960.
- alpha-Isopropylmalate => (2R,3S)-3-Isopropylmalate. (2R,3S)-3-Isopropylmalate <=> alpha-Isopropylmalate (R10170, EC 4.2.1.33). Catalysed by 3-isopropylmalate/(R)-2-methylmalate dehydratase large subunit: leuC; 3-isopropylmalate/(R)-2-methylmalate dehydratase small subunit: leuD.
- (2R,3S)-3-Isopropylmalate => 4-Methyl-2-oxopentanoate. (2R,3S)-3-Isopropylmalate + NAD+ <=> 4-Methyl-2-oxopentanoate + CO2 + NADH + H+ (R10052, EC 1.1.1.85). Catalysed by 3-isopropylmalate dehydrogenase: leuB.
- 4-Methyl-2-oxopentanoate <=> L-Leucine. L-Leucine + 2-Oxoglutarate <=> 4-Methyl-2-oxopentanoate + L-Glutamate (R01090, EC 2.6.1.42). Catalysed by branched-chain amino acid aminotransferase: HU752_013420.
- 4-Methyl-2-oxopentanoate => 3-Methylbutanoyl-CoA. 4-Methyl-2-oxopentanoate + CoA + NAD+ <=> 3-Methylbutanoyl-CoA + CO2 + NADH + H+ (R01651, EC 1.2.1.25). Catalysed by 2-oxoisovalerate dehydrogenase E1 component subunit alpha: HU752_021220; 2-oxoisovalerate dehydrogenase E1 component subunit beta: HU752_021225; dihydrolipoyl dehydrogenase: lpdA; 2-oxoisovalerate dehydrogenase E2 component (dihydrolipoyl transacylase): HU752_021230.
- L-Alanine <=> Pyruvate. L-Alanine + Glyoxylate <=> Pyruvate + Glycine (R00369, EC 2.6.1.-). Catalysed by 2-aminoadipate transaminase: HU752_009505.
- 2-(2'-Methylthio)ethylmalic acid <=> 3-(2'-Methylthio)ethylmalic acid (R08620, EC 4.2.1.170). Catalysed by 3-isopropylmalate/(R)-2-methylmalate dehydratase large subunit: leuC.
- Links 2-Oxo-5-methylthiopentanoic acid and Homomethionine. 2-Oxo-5-methylthiopentanoic acid + L-Amino acid <=> Homomethionine + 2-Oxo acid (R08622, EC 2.6.1.-). Catalysed by branched-chain amino acid aminotransferase: HU752_013420.
- 2-(3'-Methylthio)propylmalic acid <=> 3-(3'-Methylthio)propylmalic acid (R08624, EC 4.2.1.170). Catalysed by 3-isopropylmalate/(R)-2-methylmalate dehydratase large subunit: leuC.
- Links 2-Oxo-6-methylthiohexanoic acid and Dihomomethionine. 2-Oxo-6-methylthiohexanoic acid + L-Amino acid <=> Dihomomethionine + 2-Oxo acid (R08626, EC 2.6.1.-). Catalysed by branched-chain amino acid aminotransferase: HU752_013420.
- 2-(4'-Methylthio)butylmalic acid <=> 3-(4'-Methylthio)butylmalic acid (R08628, EC 4.2.1.170). Catalysed by 3-isopropylmalate/(R)-2-methylmalate dehydratase large subunit: leuC.
- 2-(5'-Methylthio)pentylmalic acid <=> 3-(5'-Methylthio)pentylmalic acid (R08634, EC 4.2.1.170). Catalysed by 3-isopropylmalate/(R)-2-methylmalate dehydratase large subunit: leuC.
- 2-(6'-Methylthio)hexylmalic acid <=> 3-(6'-Methylthio)hexylmalic acid (R08641, EC 4.2.1.170). Catalysed by 3-isopropylmalate/(R)-2-methylmalate dehydratase large subunit: leuC.
- 2-(7'-Methylthio)heptylmalic acid <=> 3-(7'-Methylthio)heptylmalic acid (R08645, EC 4.2.1.170). Catalysed by 3-isopropylmalate/(R)-2-methylmalate dehydratase large subunit: leuC.

Name of this pathway: 2-Oxocarboxylic acid metabolism - Pseudomonas vanderleydeniana
KEGG pathway pvw01210
Class: Pathway map

Modules complete in this genome
- Valine/isoleucine biosynthesis, pyruvate => valine / 2-oxobutanoate => isoleucine (M00019)
- Ornithine biosynthesis, glutamate => ornithine (M00028)
- Citrate cycle, first carbon oxidation, oxaloacetate => 2-oxoglutarate (M00010)
- Citrate cycle, second carbon oxidation, 2-oxoglutarate => oxaloacetate (M00011)
- Leucine biosynthesis, 2-oxoisovalerate => 2-oxoisocaproate (M00432)
- Pyruvate oxidation, pyruvate => acetyl-CoA (M00307)
